Glutamate metabolism in an organism or community that the file does not name
Subsystem of iEcun (maureencarey/paradigm), a genome-scale metabolic model of an organism or community that the file does not name. It holds 5 reactions.
The model file names no subsystems; reactions are grouped by the subsystem or pathway that their identifiers have in BiGG, VMH, KEGG or MetaCyc, so a group may be only a fragment of its pathway.

1. UDP N acetylglucosamine diphosphorylase (UDPACGLP), EC 2.7.7.23
   N-Acetyl-D-glucosamine 1-phosphate + H+ + UTP => Diphosphate + UDP-N-acetyl-D-galactosamine  (cytoplasm)
   MetaNetX MNXR105047

2. Chitin synthase (CHTNS)
   UDP-N-acetyl-D-galactosamine => Chitin monomer + H+ + UDP  (cytoplasm)
   MetaNetX MNXR96719

3. GLUDy (GLUDy_pf), EC 1.4.1.13, 1.4.1.4, 1.4.1.3
   L-Glutamate + H2O + NADP+ <=> 2-Oxoglutarate + NADPH + Ammonia  (cytoplasm)
   Rhea 11615, 11614; KEGG R00248; MetaNetX MNXR100086

4. Glutamate synthase  NADH2 (GLUSx), EC 1.4.1.14
   2-Oxoglutarate + L-Glutamine + H+ + NADH => 2 L-Glutamate + NAD+  (cytoplasm)
   Rhea 13754, 13755; KEGG R00093; MetaNetX MNXR100289

5. Glutamine synthetase (GLNS), EC 6.3.1.2
   ATP + L-Glutamate + Ammonium => ADP + L-Glutamine + H+ + Phosphate  (cytoplasm)
   Rhea 16171, 16169; KEGG R00253; MetaNetX MNXR100024